# Sulfur cycle - Commensalibacter melissae ESL0284
KEGG pathway comm01320
Organism: Commensalibacter melissae ESL0284 (Prokaryotes > Bacteria > Alphaproteobacteria > Commensalibacter)
The steps and any description are KEGG's general ones. This genome's genes are matched to them by orthology.
Class: Pathway map

Sulfur is one of the six most common chemical elements CHNOPS that constitute living organisms. This map shows a biogeochemical cycle of sulfur compounds and how different microorganisms are responsible for chemical transformations under different environments including atmospheric, hydrospheric and lithospheric environments. Details of chemical reactions and responsible enzymes are shown in map00920 for Sulfur metabolism. Here chemical transformations are represented by KEGG modules, including sulfur reduction from elemental sulfur to hydrogen sulfide by sulfur-reducing bacteria and archaea, sulfide oxidation from hydrogen sulfide to elemental sulfur by sulfur-oxidizing phototrophs, sulfur oxidataion from thiosulfate to sulfate by sulfur-oxidizing chemotrophs, dissimilatory sulfate reduction by sulfate-reducing bacteria and archaea, and assimilatory sulfate reduction by both prokaryotes and eukaryotes excluding animals.

## Reactions
  Sulfate => Adenylyl sulfate. ATP + Sulfate <=> Diphosphate + Adenylyl sulfate (R00529, EC 2.7.7.4). Catalysed by sulfate adenylyltransferase subunit 1: GN303_00585; sulfate adenylyltransferase subunit 2: cysD (GN303_00590).
  3'-Phosphoadenylyl sulfate => Sulfite. Thioredoxin + 3'-Phosphoadenylyl sulfate <=> Thioredoxin disulfide + Sulfite + Adenosine 3',5'-bisphosphate (R02021, EC 1.8.4.8). Catalysed by phosphoadenosine phosphosulfate reductase: GN303_00595.
  Sulfite => Hydrogen sulfide. Hydrogen sulfide + 3 NADP+ + 3 H2O <=> Sulfite + 3 NADPH + 3 H+ (R00858, EC 1.8.1.2). Catalysed by sulfite reductase (NADPH) hemoprotein beta-component: GN303_00230.
  Hydrogen sulfide => L-Cysteine. O-Acetyl-L-serine + Hydrogen sulfide <=> L-Cysteine + Acetate (R00897, EC 2.5.1.47). Catalysed by cysteine synthase: cysK (GN303_06020).

## Modules complete in this genome
  Cysteine biosynthesis, serine => cysteine (M00021)
